Organism: Saccharomyces cerevisiae
Category: Metabolic

## Summary
The biosynthesis of cardiolipin (CL) begins in the endoplasmic reticulum. Glycerone phosphate interacts with an NADPH resulting in the release of NADP and glycerol 3-phosphate. Glycerol 3-phosphate reacts with glycerol-3-phosphate O-acyltransferase resulting in the release of 1-acyl-sn-glycerol 3-phosphate (lysophosphatidic acid or LysoPA). The resulting compound reacts with an acyl-CoA via lysophosphatidate acyltransferase, resulting in the release of a phosphatidic acid (PA or 1,2-diacyl-sn-glycerol 3-phosphate). Phosphatidic acid is transported to the mitochondrial outer membrane. Once in, it gets transported into the mitochondrial inner membrane. The phosphatidic acid reacts with cytidine triphosphate through a phosphatidate cytidyltransferase resulting in the release of a CDP-diacylglycerol (CDP-DG). The resulting compound reacts with a glycerol 3-phosphate through a CDP-diacylglycerol-glycerol-3-phosphate 3-phosphatidyltransferase resulting in the release of cytidine monophosphate and phosphatidylglycerophosphate (PGP). PGP reacts with phosphatidylglycerophosphatase GEP4 resulting in the release of phosphatidylglycerol (PG). PG reacts with a CDP-DG through a cardiolipin synthase resulting in the release of CL and cytidine monophosphate. Cardiolipin remodelling begins with the removal of an acyl chain to form 1-monolysocardiolipin (1-MLCL) via the lipase Cld1p. This is followed by the enzyme Taz1p transferring an acyl chain from a phospholipid (e.g. phosphatidylcholine) to reform cardiolipin.

## Steps
1. Hydrogen Ion + Glycerone phosphate + NADPH => NADP + Glycerol 3-phosphate
2. (2E)-Hexadecenoyl-CoA + Glycerol 3-phosphate => Coenzyme A + 1-palmitoylglycerol 3-phosphate; catalysed by Glycerol-3-phosphate O-acyltransferase (GPT2, SCT1)
3. Palmityl-CoA + 1-palmitoylglycerol 3-phosphate => Coenzyme A + PA(15:1(11Z)/15:1(9Z)); catalysed by oleoyl-CoA: lysophosphatidate acyltransferase (LOA1, ALE1, TGL4, SLC1, TGL5)
4. Transport: PA(15:1(11Z)/15:1(9Z)) [Endoplasmic Reticulum] => PA(15:1(11Z)/15:1(9Z)) [Mitochondrial Outer Membrane]; transporter: ERMES COMPLEX (MMM1, MDM12, MDM10, MDM34)
5. Transport: PA(15:1(11Z)/15:1(9Z)) [Mitochondrial Outer Membrane] => PA(15:1(11Z)/15:1(9Z)) [Inner Membrane]; transporter: Ups1/Mdm35p heterodimer (UPS1, MDM35)
6. Cytidine triphosphate + PA(15:1(11Z)/15:1(9Z)) + Hydrogen Ion => CDP-DG(15:1(11Z)/15:1(9Z)) + Pyrophosphate; catalysed by Phosphatidate cytidylyltransferase (CDS1, TAM41); EC 2.7.7.41
7. CDP-DG(15:1(11Z)/15:1(9Z)) + Glycerol 3-phosphate => Cytidine monophosphate + Hydrogen Ion + PGP(15:1(11Z)/15:1(9Z)); catalysed by CDP-diacylglycerol--glycerol-3-phosphate 3-phosphatidyltransferase (PGS1); EC 2.7.8.5
8. Water + PGP(15:1(11Z)/15:1(9Z)) => PG(15:1(11Z)/15:1(9Z)) + Phosphate; catalysed by Phosphatidylglycerophosphatase GEP4, mitochondrial (GEP4); EC 3.1.3.27
9. PG(15:1(11Z)/15:1(9Z)) + CDP-DG(20:1(13Z)/22:0) => Cytidine monophosphate + Hydrogen Ion + CL(15:1(11Z)/15:1(9Z)/20:1(13Z)/22:0); catalysed by Cardiolipin synthase (CMP-forming) (CRD1); EC 2.7.8.41
10. CL(15:1(11Z)/15:1(9Z)/20:1(13Z)/22:0) => CL(15:1(11Z)/15:1(9Z)/20:1(13Z)/22:0) (the change is not specified)
11. CL(15:1(11Z)/15:1(9Z)/20:1(13Z)/22:0) => 1-MLCL(0:0/16:0/16:0/16:0); catalysed by lipase Cldp1 (CENPK1137D_3078)
12. 1-MLCL(0:0/16:0/16:0/16:0) => 2-MLCL(16:0/16:0/16:0/0:0)
13. 2-MLCL(16:0/16:0/16:0/0:0) => 2-MLCL(16:0/16:0/16:0/0:0) (the change is not specified)
14. 2-MLCL(16:0/16:0/16:0/0:0) => CL(15:1(11Z)/15:1(9Z)/20:1(13Z)/22:0); catalysed by transacylase Taz1p (CENPK1137D_1833)

## Proteins
Glycerol-3-phosphate O-acyltransferase 2 (GPT2, P36148); Glycerol-3-phosphate O-acyltransferase 1 (SCT1, P32784); acyl-CoA:lyso-phospholipid acyltransferase (ALE1, Q08548); Probable 1-acyl-sn-glycerol-3-phosphate acyltransferase (SLC1, P33333); Lipase 4 (TGL4, P36165); Lysophosphatidic acid:oleoyl-CoA acyltransferase 1 (LOA1, Q06508); Lipase 5 (TGL5, Q12043); CDP-diacylglycerol--glycerol-3-phosphate 3-phosphatidyltransferase (PGS1, P25578); Phosphatidate cytidylyltransferase, mitochondrial (TAM41, P53230); Phosphatidylglycerophosphatase GEP4, mitochondrial (GEP4, P38812); Protein UPS1, mitochondrial (UPS1, Q05776); Mitochondrial distribution and morphology protein 34 (MDM34, P53083); Phosphatidate cytidylyltransferase (CDS1, P38221); Mitochondrial distribution and morphology protein 35 (MDM35, O60200); Maintenance of mitochondrial morphology protein 1 (MMM1, P41800); Mitochondrial distribution and morphology protein 10 (MDM10, P18409); Mitochondrial distribution and morphology protein 12 (MDM12, Q92328); Cardiolipin synthase (CMP-forming) (CRD1, Q07560); lipase Cldp1 (CENPK1137D_3078, N1P9W4); transacylase Taz1p (CENPK1137D_1833, N1NWI7)

## Metabolites
(2E)-Hexadecenoyl-CoA; 1-MLCL(0:0/16:0/16:0/16:0); 1-palmitoylglycerol 3-phosphate; 2-MLCL(16:0/16:0/16:0/0:0); CDP-DG(15:1(11Z)/15:1(9Z)); CDP-DG(20:1(13Z)/22:0); CL(15:1(11Z)/15:1(9Z)/20:1(13Z)/22:0); Coenzyme A; Cytidine monophosphate; Cytidine triphosphate; Glycerol 3-phosphate; Glycerone phosphate; Hydrogen Ion; NADP; NADPH; PA(15:1(11Z)/15:1(9Z)); PG(15:1(11Z)/15:1(9Z)); PGP(15:1(11Z)/15:1(9Z)); Palmityl-CoA; Phosphate; Pyrophosphate; Water

Pathway: Cardiolipin Biosynthesis CL(15:1(11Z)/15:1(9Z)/20:1(13Z)/22:0) (SMP0011158, PW012016)